AGORA2 Haemophilus influenzae PittII: Cell wall biosynthesis
Organism: Haemophilus influenzae PittII
42 reactions and 19 genes.
Reactions are grouped by the subsystem they have in other AGORA2 strains.

- Acetyl-CoA + D-Glucosamine 1-phosphate → N-Acetyl-D-glucosamine 1-phosphate + CoA + H+ in the cytoplasm. glucosamine-1-phosphate N-acetyltransferase (EC 2.3.1.157), encoded by 374933.4.1309_5_4.peg. MetaNetX MNXR2417.
- ATP + Ammonium + Undecaprenyl-diphospho-N-acetylmuramoyl-(N-acetylglucosamine)-L-alanyl-D-glutamyl-L-lysyl-D-alanyl-D-alanine → ADP + H+ + phosphate + Undecaprenyl-diphospho-N-acetylmuramoyl-(N-acetylglucosamine)-L-alanyl-D-glutaminyl-L-lysyl-D-alanyl-D-alanine in the cytoplasm. glutamine synthetase (uaaAgld) (EC 6.3.1.2), encoded by CGSHIII_RS08250. MetaNetX MNXR83019.
- Glycerol 3-phosphate + fa6coa,Iso-C16:0 CoA Isohexadecanoyl-CoA ⇌ 1-hexadecanoyl-sn-glycerol 3-phosphate + CoA in the cytoplasm. Hexadecanoyl(palmitoyl)-glycerol-3-phosphate O-acyltransferase, encoded by CGSHIII_RS07640 or (unknown gene and CGSHIII_RS01360). MetaNetX MNXR80496.
- D-Glucosamine 1-phosphate ⇌ D-Glucosamine 6-phosphate in the cytoplasm. phosphoglucosamine mutase (EC 5.4.2.10), encoded by 374933.4.844_3.peg or 374933.4.845_3.peg or 374933.4.846_3.peg. MetaNetX MNXR4183.
- Prenol-45n teichoic acid + 45 UDPglucose ⇌ 45 H+ + Prenol-45n teichoic acid-glucose substituted + 45 UDP in the cytoplasm. Polyglycerol-phosphate alpha-glucosyltransferase, encoded by CGSHIII_RS04505. MetaNetX MNXR80491.
- Glycerol 3-phosphate + Stearoyl-CoA (n-C18:0CoA) → 1-octadecanoyl-sn-glycerol 3-phosphate + CoA in the cytoplasm. Stearoyl-glycerol-3-phosphate O-acyltransferase, encoded by CGSHIII_RS07640 or (CGSHIII_RS01360 and unknown gene). MetaNetX MNXR92341.
- Glycerol 3-phosphate + Tetradecanoyl-CoA (n-C14:0CoA) ⇌ 1-tetradecanoyl-sn-glycerol 3-phosphate + CoA in the cytoplasm. Tetradecanoyl-CoA(myristoyl)-glycerol-3-phosphate O-acyltransferase, encoded by CGSHIII_RS07640 or (CGSHIII_RS01360 and unknown gene). MetaNetX MNXR28660.
- dTDP-4-dehydro-6-deoxy-alpha-D-glucose(2-) → dTDP-4-dehydro-6-deoxy-L-mannose(2-) in the cytoplasm. DTDP-4-Dehydrorhamnose 3, 5-Epimerase (EC 5.1.3.13), no gene assigned. MetaNetX MNXR74752.
- Myristoyllipoteichoic acid (n=24), linked, unsubstituted + 24 UDPglucose ⇌ 24 H+ + Myristoyllipoteichoic acid (n=24), linked, glucose substituted + 24 UDP in the cytoplasm. Myristoyl-lipoteichoic acid synthesis n=24 linked glucose substituted, encoded by CGSHIII_RS04505. MetaNetX MNXR80535.
- Palmitoyllipoteichoic acid (n=24), linked, unsubstituted + 24 UDPglucose ⇌ 24 H+ + Palmitoyllipoteichoic acid (n=24), linked, glucose substituted + 24 UDP in the cytoplasm. Palmitoyl-lipoteichoic acid synthesis n=24 linked glucose substituted, encoded by CGSHIII_RS04505. MetaNetX MNXR80534.
- Stearoyllipoteichoic acid (n=24), linked, unsubstituted + 24 UDPglucose ⇌ 24 H+ + Stearoyllipoteichoic acid (n=24), linked, glucose substituted + 24 UDP in the cytoplasm. Stearoyl-lipoteichoic acsd synthesis n=24 linked glucose substituted, encoded by CGSHIII_RS04505. MetaNetX MNXR80536.
- Anteisopentadecanoyllipoteichoic acid (n=24), linked, unsubstituted + 24 UDPglucose ⇌ Anteisopentadecanoyllipoteichoic acid (n=24), linked, glucose substituted + 24 H+ + 24 UDP in the cytoplasm. Anteisopentadecanoyl-lipoteichoic acid synthesis n=24 linked glucose substituted, encoded by CGSHIII_RS04505. MetaNetX MNXR80541.
- Anteisoheptadecanoyllipoteichoic acid (n=24), linked, unsubstituted + 24 UDPglucose ⇌ Anteisoheptadecanoyllipoteichoic acid (n=24), linked, glucose substituted + 24 H+ + 24 UDP in the cytoplasm. Anteisoheptadecanoyl-lipoteichoic acid synthesis n=24 linked glucose substituted, encoded by CGSHIII_RS04505. MetaNetX MNXR80538.
- Isotetradecanoyllipoteichoic acid (n=24), linked, unsubstituted + 24 UDPglucose ⇌ 24 H+ + Isotetradecanoyllipoteichoic acid (n=24), linked, glucose substituted + 24 UDP in the cytoplasm. Isotetradecanoyl-lipoteichoic acid synthesis n=24 linked glucose substituted, encoded by CGSHIII_RS04505. MetaNetX MNXR80539.
- Isopentadecanoyllipoteichoic acid (n=24), linked, unsubstituted + 24 UDPglucose ⇌ 24 H+ + Isopentadecanoyllipoteichoic acid (n=24), linked, glucose substituted + 24 UDP in the cytoplasm. Isopentadecanoyl-lipoteichoic acid synthesis n=24 linked glucose substituted, encoded by CGSHIII_RS04505. MetaNetX MNXR80540.
- Isohexadecanoyllipoteichoic acid (n=24), linked, unsubstituted + 24 UDPglucose ⇌ 24 H+ + Isohexadecanoyllipoteichoic acid (n=24), linked, glucose substituted + 24 UDP in the cytoplasm. Isohexadecanoyl-lipoteichoic acid synthesis n=24 linked glucose substituted, encoded by CGSHIII_RS04505. MetaNetX MNXR80542.
- Isoheptadecanoyllipoteichoic acid (n=24), linked, unsubstituted + 24 UDPglucose ⇌ 24 H+ + Isoheptadecanoyllipoteichoic acid (n=24), linked, glucose substituted + 24 UDP in the cytoplasm. Isoheptadecanoyl-lipoteichoic acid synthesis n=24 linked glucose substituted, encoded by CGSHIII_RS04505. MetaNetX MNXR80537.
- Myristoyllipoteichoic acid (n=24), linked, unsubstituted + 24 UDP-N-acetyl-alpha-D-glucosamine(2-) ⇌ 24 H+ + Myristoyllipoteichoic acid (n=24), linked, N-acetyl-D-glucosamine + 24 UDP in the cytoplasm. myristoyl-lipoteichoic acid synthesis (n=24), linked, N-acetylglucosamine substituted (EC 2.7.8.-), encoded by CGSHIII_RS04605. MetaNetX MNXR67455.
- Palmitoyllipoteichoic acid (n=24), linked, unsubstituted + 24 UDP-N-acetyl-alpha-D-glucosamine(2-) ⇌ 24 H+ + Palmitoyllipoteichoic acid (n=24), linked, N-acetyl-D-glucosamine + 24 UDP in the cytoplasm. palmitoyl-lipoteichoic acid synthesis (n=24), linked, N-acetylglucosamine substituted (EC 2.7.8.-), encoded by CGSHIII_RS04605. MetaNetX MNXR67454.
- Stearoyllipoteichoic acid (n=24), linked, unsubstituted + 24 UDP-N-acetyl-alpha-D-glucosamine(2-) ⇌ 24 H+ + Stearoyllipoteichoic acid (n=24), linked, N-acetyl-D-glucosamine + 24 UDP in the cytoplasm. stearoyl-lipoteichoic acid synthesis (n=24), linked, N-acetylglucosamine substituted (EC 2.7.8.-), encoded by CGSHIII_RS04605. MetaNetX MNXR67456.
- Anteisopentadecanoyllipoteichoic acid (n=24), linked, unsubstituted + 24 UDP-N-acetyl-alpha-D-glucosamine(2-) ⇌ Anteisopentadecanoyllipoteichoic acid (n=24), linked, N-acetyl-D-glucosamine + 24 H+ + 24 UDP in the cytoplasm. anteisopentadecanoyl-lipoteichoic acid synthesis (n=24), linked, N-acetylglucosamine substituted (EC 2.7.8.-), encoded by CGSHIII_RS04605. MetaNetX MNXR67461.
- Anteisoheptadecanoyllipoteichoic acid (n=24), linked, unsubstituted + 24 UDP-N-acetyl-alpha-D-glucosamine(2-) ⇌ Anteisoheptadecanoyllipoteichoic acid (n=24), linked, N-acetyl-D-glucosamine + 24 H+ + 24 UDP in the cytoplasm. anteisoheptadecanoyl-lipoteichoic acid synthesis (n=24), linked, N-acetylglucosamine substituted (EC 2.7.8.-), encoded by CGSHIII_RS04605. MetaNetX MNXR67458.
- Isotetradecanoyllipoteichoic acid (n=24), linked, unsubstituted + 24 UDP-N-acetyl-alpha-D-glucosamine(2-) ⇌ 24 H+ + Isotetradecanoyllipoteichoic acid (n=24), linked, N-acetyl-D-glucosamine + 24 UDP in the cytoplasm. isotetradecanoyl-lipoteichoic acid synthesis (n=24), linked, N-acetylglucosamine substituted (EC 2.7.8.-), encoded by CGSHIII_RS04605. MetaNetX MNXR67459.
- Isopentadecanoyllipoteichoic acid (n=24), linked, unsubstituted + 24 UDP-N-acetyl-alpha-D-glucosamine(2-) ⇌ 24 H+ + Isopentadecanoyllipoteichoic acid (n=24), linked, N-acetyl-D-glucosamine + 24 UDP in the cytoplasm. isopentadecanoyl-lipoteichoic acid synthesis (n=24), linked, N-acetylglucosamine substituted (EC 2.7.8.-), encoded by CGSHIII_RS04605. MetaNetX MNXR67460.
- Isohexadecanoyllipoteichoic acid (n=24), linked, unsubstituted + 24 UDP-N-acetyl-alpha-D-glucosamine(2-) ⇌ 24 H+ + Isohexadecanoyllipoteichoic acid (n=24), linked, N-acetyl-D-glucosamine + 24 UDP in the cytoplasm. isohexadecanoyl-lipoteichoic acid synthesis (n=24), linked, N-acetylglucosamine substituted (EC 2.7.8.-), encoded by CGSHIII_RS04605. MetaNetX MNXR67462.
- Isoheptadecanoyllipoteichoic acid (n=24), linked, unsubstituted + 24 UDP-N-acetyl-alpha-D-glucosamine(2-) ⇌ 24 H+ + Isoheptadecanoyllipoteichoic acid (n=24), linked, N-acetyl-D-glucosamine + 24 UDP in the cytoplasm. isoheptadecanoyl-lipoteichoic acid synthesis (n=24), linked, N-acetylglucosamine substituted (EC 2.7.8.-), encoded by CGSHIII_RS04605. MetaNetX MNXR67457.
- H+ + NADPH + UDP-N-acetyl-3-O-(1-carboxyvinyl)-D-glucosamine → NADP+ + UDP-N-acetylmuramate in the cytoplasm. UDP-N-acetylenolpyruvoylglucosamine reductase (EC 1.1.1.158), encoded by CGSHIII_RS01370. MetaNetX MNXR55988.
- L-alanine + ATP + UDP-N-acetylmuramate → ADP + H+ + phosphate + UDP-N-acetylmuramoyl-L-alanine in the cytoplasm. UDP-N-acetylmuramoyl-L-alanine synthetase (EC 6.3.2.8), encoded by CGSHIII_RS03600. MetaNetX MNXR55986.
- ATP + D-Glutamate + UDP-N-acetylmuramoyl-L-alanine → ADP + H+ + phosphate + UDP-N-acetylmuramoyl-L-alanyl-D-glutamate in the cytoplasm. UDP-N-acetylmuramoyl-L-alanyl-D-glutamate synthetase (EC 6.3.2.9), encoded by CGSHIII_RS03585. MetaNetX MNXR5205.
- meso-2,6-Diaminoheptanedioate + ATP + UDP-N-acetylmuramoyl-L-alanyl-D-glutamate → ADP + H+ + phosphate + UDP-N-acetylmuramoyl-L-alanyl-D-gamma-glutamyl-meso-2,6-diaminopimelate in the cytoplasm. UDP-N-acetylmuramoyl-L-alanyl-D-glutamyl-meso-2,6-diaminopimelate synthetase (EC 6.3.2.13), encoded by CGSHIII_RS03580. MetaNetX MNXR5186.
- D-Alanyl-D-alanine + ATP + UDP-N-acetylmuramoyl-L-alanyl-D-gamma-glutamyl-meso-2,6-diaminopimelate → ADP + H+ + phosphate + UDP-N-acetylmuramoyl-L-alanyl-D-glutamyl-meso-2,6-diaminopimeloyl-D-alanyl-D-alanine in the cytoplasm. UDP-N-acetylmuramoyl-L-alanyl-D-glutamyl-meso-2,6-diaminopimeloyl-D-alanyl-D-alanine synthetase (EC 6.3.2.15), no gene assigned. MetaNetX MNXR5251.
- Undecaprenyl phosphate + UDP-N-acetylmuramoyl-L-alanyl-D-glutamyl-meso-2,6-diaminopimeloyl-D-alanyl-D-alanine → Undecaprenyl-diphospho-N-acetylmuramoyl-L-alanyl-D-glutamyl-meso-2,6-diaminopimeloyl-D-alanyl-D-alanine + UMP in the cytoplasm. phospho-N-acetylmuramoyl-pentapeptide-transferase (meso-2,6-diaminopimelate) (EC 2.7.8.13), encoded by CGSHIII_RS09565. MetaNetX MNXR4101.
- UDP-N-acetyl-alpha-D-glucosamine(2-) + Undecaprenyl-diphospho-N-acetylmuramoyl-L-alanyl-D-glutamyl-meso-2,6-diaminopimeloyl-D-alanyl-D-alanine → H+ + Undecaprenyl-diphospho-N-acetylmuramoyl-(N-acetylglucosamine)-L-ala-D-glu-meso-2,6-diaminopimeloyl-D-ala-D-ala + UDP in the cytoplasm. UDP-N-acetylglucosamine-N-acetylmuramyl-(pentapeptide)pyrophosphoryl-undecaprenol N-acetylglucosamine transferase (EC 2.4.1.227), encoded by CGSHIII_RS03595. MetaNetX MNXR55985.
- ATP + Ammonium + Undecaprenyl-diphospho-N-acetylmuramoyl-(N-acetylglucosamine)-L-ala-D-glu-meso-2,6-diaminopimeloyl-D-ala-D-ala → ADP + H+ + phosphate + Undecaprenyl-diphospho-N-acetylmuramoyl-(N-acetylglucosamine)-L-alanyl-D-glutaminyl-meso-2,6-diaminopimeloyl-D-alanyl-D-alanine in the cytoplasm. glutamine synthetase (uaagmda) (EC 6.3.1.2), encoded by CGSHIII_RS08250. MetaNetX MNXR83021.
- Peptidoglycan polymer (n-1 subunits) + H+ + Undecaprenyl-diphospho-N-acetylmuramoyl-(N-acetylglucosamine)-L-ala-D-glu-meso-2,6-diaminopimeloyl-D-ala-D-ala → Peptidoglycan polymer (n subunits) + CO2 + Undecaprenyl diphosphate in the cytoplasm. Peptidoglycan subunit synthesis, encoded by CGSHIII_RS06775 or CGSHIII_RS04630. MetaNetX MNXR67415.
- H2O + Undecaprenyl diphosphate → H+ + phosphate + Undecaprenyl phosphate in the cytoplasm. undecaprenyl-diphosphatase (EC 3.6.1.27), no gene assigned. MetaNetX MNXR55989.
- UDP-N-acetyl-alpha-D-glucosamine(2-) + Undecaprenyl phosphate → UMP + Undecaprenyl diphospho N-acetyl-glucosamine in the cytoplasm. UDP-N-acetylglucosamine:undecaprenylphosphate N-acetylglucosamine -1-phosphate transferase (EC 2.7.8.33), encoded by CGSHIII_RS04605. MetaNetX MNXR81467.
- UDP-N-acetylmuramoyl-L-alanyl-gamma-D-glutamyl-L-lysyl-D-alanyl-D-alanine + Undecaprenyl phosphate → Undecaprenyl-diphospho-N-acetylmuramoyl-L-alanyl-gamma-D-glutamyl-L-lysyl-D-alanyl-D-alanine + UMP in the cytoplasm. phospho-N-acetylmuramoyl-pentapeptide-transferase (gamma-glutamate) (EC 2.7.8.13), encoded by CGSHIII_RS09565. MetaNetX MNXR55822.
- Undecaprenyl-diphospho-N-acetylmuramoyl-L-alanyl-gamma-D-glutamyl-L-lysyl-D-alanyl-D-alanine + UDP-N-acetyl-alpha-D-glucosamine(2-) → H+ + Undecaprenyl-diphospho-N-acetylmuramoyl-(N-acetylglucosamine)-L-alanyl-gamma-D-glutamyl-L-lysyl-D-alanyl-D-alanine + UDP in the cytoplasm. UDP-N-acetylglucosamine-N-acetylmuramyl-(pentapeptide)pyrophosphoryl-undecaprenol N-acetylglucosamine transferase (EC 2.4.1.227), encoded by CGSHIII_RS03595. MetaNetX MNXR55984.
- ATP + Ammonium + Undecaprenyl-diphospho-N-acetylmuramoyl-(N-acetylglucosamine)-L-alanyl-gamma-D-glutamyl-L-lysyl-D-alanyl-D-alanine → ADP + H+ + phosphate + Undecaprenyl-diphospho-N-acetylmuramoyl-(N-acetylglucosamine)-L-alanyl-D-isoglutaminyl-L-lysyl-D-alanyl-D-alanine in the cytoplasm. glutamine synthetase (uaaGgla) (EC 6.3.1.2), encoded by CGSHIII_RS08250. MetaNetX MNXR83020.
- Farnesyl diphosphate + 8 Isopentenyl diphosphate → 8 Diphosphate + Undecaprenyl diphosphate in the cytoplasm. Undecaprenyl diphosphate synthase (EC 2.5.1.31), encoded by CGSHIII_RS08500. MetaNetX MNXR55990.
- 2-Octaprenyl-6-methoxy-1,4-benzoquinone + S-Adenosyl-L-methionine → 2-Octaprenyl-3-methyl-6-methoxy-1,4-benzoquinone + S-Adenosyl-L-homocysteine + H+ in the cytoplasm. URFGTT (EC 2.1.1.-), encoded by 374933.4.1510_13.peg. MetaNetX MNXR56039.

Genes: CGSHIII_RS04605, 374933.4.1309_5_4.peg, CGSHIII_RS08250, CGSHIII_RS07640, CGSHIII_RS01360, CGSHIII_RS09565, CGSHIII_RS06775, CGSHIII_RS04630, 374933.4.844_3.peg, 374933.4.845_3.peg, 374933.4.846_3.peg, CGSHIII_RS04505, CGSHIII_RS03580, CGSHIII_RS03595, CGSHIII_RS03585, CGSHIII_RS03600, CGSHIII_RS01370, CGSHIII_RS08500, 374933.4.1510_13.peg